One subsystem of AGORA2 Campylobacter jejuni subsp jejuni 04197, a genome-scale metabolic model of Campylobacter jejuni subsp jejuni 04197, version 2.01: 7 reactions and 15 genes.

1. 3, 4-Dihydroxyphenylethyleneglycol:NAD+ Oxidoreductase, EC 1.1.1.1
   3,4-Dihydroxymandelaldehyde + H+ + NADH <-> 3,4-Dihydroxyphenylethyleneglycol + NAD+  (cytosol)
   Genes: CJMHH4_RS06030 or WP_019109075.1
   Rhea 31150; KEGG R04880; MetaNetX MNXR94833

2. Arogenate dehydrogenase (NAD+), EC 1.3.1.43
   L-Arogenate + NAD+ <-> CO2 + NADH + L-tyrosine  (cytosol)
   Genes: 1111075.3.508_24.peg
   MetaNetX MNXR7251

3. 2-iminoacetate synthase
   S-Adenosyl-L-methionine + NADPH + L-tyrosine <-> 5-Deoxyadenosine + H+ + Iminoglycine + L-methionine + NADP+ + p-Cresol  (cytosol)
   Genes: 1111075.3.379.peg

4. Tyrosine Transaminase, EC 2.6.1.1, 2.6.1.5, 2.6.1.57, 2.6.1.9
   2-Oxoglutarate + L-tyrosine <-> 3-(4-hydroxyphenyl)pyruvate + L-glutamate  (cytosol)
   Genes: 1111075.3.1030_21.peg or 1111075.3.169_17_20.peg or 1111075.3.169_17_20.peg or 1111075.3.1759_21.peg or 1111075.3.1835_20.peg or 1111075.3.1836_20.peg
   KEGG R00734; MetaNetX MNXR105000

5. prephenate dehydrogenase, EC 1.3.1.12
   NAD+ + Prephenate -> 3-(4-hydroxyphenyl)pyruvate + CO2 + NADH  (cytosol)
   Genes: 1111075.3.508_24.peg
   MetaNetX MNXR4402

6. PrephenateNADP+ oxidoreductase(decarboxylating), EC 1.3.1.13
   NADP+ + Prephenate -> 3-(4-hydroxyphenyl)pyruvate + CO2 + NADPH  (cytosol)
   Genes: CJMHH4_RS02600 or WP_002864662.1
   MetaNetX MNXR4403

7. ATP:[protein]-L-tyrosine O-phosphotransferase (receptor-type)
   ATP + H+ + Protein tyrosine <-> Protein Tyrosine Phosphate + ADP  (cytosol)
   Genes: WP_002851410.1 or WP_002853269.1 or WP_002866791.1 or WP_002858538.1

Genes: 1111075.3.379.peg, CJMHH4_RS06030, WP_019109075.1, 1111075.3.508_24.peg, CJMHH4_RS02600, WP_002864662.1, WP_002851410.1, WP_002853269.1, WP_002866791.1, WP_002858538.1, 1111075.3.1030_21.peg, 1111075.3.169_17_20.peg, 1111075.3.1759_21.peg, 1111075.3.1835_20.peg, 1111075.3.1836_20.peg

Subsystem: Tyrosine metabolism